One subsystem of m9-EX_fer_e:2.91Context_Model (extrevaro/e-merlin), a genome-scale metabolic model of Pseudomonas putida KT2440: 5 reactions and 2 genes.
The model file names no subsystems; reactions are grouped by the subsystem or pathway that their identifiers have in BiGG, VMH, KEGG or MetaCyc, so a group may be only a fragment of its pathway.

reaction | equation | compartment | EC | gene rule | PMID
Beta Alaninamide amidohydrolase | Beta Alaninamide + H2O -> Beta-Alanine + Ammonium | cytosol | - | PP_3844 or PP_3846 | -
Beta alanine L alanine dipeptidase | Beta alanylL alanine + H2O -> D-Alanine + L-Alanine | cytosol | - | PP_3844 | -
Beta alanine beta alanine dipeptidase | Beta alanyl beta alanine + H2O -> 2 D-Alanine | cytosol | - | PP_3844 | -
Beta alanine L glycine dipeptidase | Beta alanylL glycine + H2O -> D-Alanine + Glycine | cytosol | - | PP_3844 | -
Beta alanine L leucine dipeptidase | Beta alanylL leucine + H2O -> D-Alanine + L-Leucine | cytosol | - | PP_3844 | -

Genes: PP_3844, PP_3846

Subsystem: Alternate Carbon and Nitrogen source, Dipeptide Metabolism